Organism: Homo sapiens
Category: Metabolic

## Steps
1. NADH + Dihydroxyacetone phosphate + Hydrogen Ion => NAD + Glycerol 3-phosphate; catalysed by Glycerol-3-phosphate dehydrogenase [NAD(+)], cytoplasmic (GPD1)
2. Tetradecanoyl-CoA + Glycerol 3-phosphate => Coenzyme A + LPA(14:0/0:0); catalysed by Glycerol-3-phosphate acyltransferase 1, mitochondrial (GPAM)
3. LPA(14:0/0:0) + Meadoyl-CoA => Coenzyme A + PA(14:0/20:3(5Z,8Z,11Z)); catalysed by 1-acyl-sn-glycerol-3-phosphate acyltransferase alpha (AGPAT1)
4. Water + PA(14:0/20:3(5Z,8Z,11Z)) => DG(14:0/20:3(5Z,8Z,11Z)/0:0) + Phosphate; catalysed by Phosphatidate phosphatase LPIN1 (LPIN1)
5. gamma-Linolenoyl-CoA + DG(14:0/20:3(5Z,8Z,11Z)/0:0) => TG(14:0/20:3(5Z,8Z,11Z)/18:3(6Z,9Z,12Z)) + Coenzyme A; catalysed by Diacylglycerol O-acyltransferase 1 (DGAT1)

## Linked pathways
Glycolysis via Dihydroxyacetone phosphate

## Proteins
Glycerol-3-phosphate acyltransferase 1, mitochondrial (GPAM, Q9HCL2); Glycerol-3-phosphate dehydrogenase [NAD(+)], cytoplasmic (GPD1, P21695); 1-acyl-sn-glycerol-3-phosphate acyltransferase alpha (AGPAT1, Q99943); Diacylglycerol O-acyltransferase 1 (DGAT1, O75907); Phosphatidate phosphatase LPIN1 (LPIN1, Q14693)

## Metabolites
Coenzyme A; DG(14:0/20:3(5Z,8Z,11Z)/0:0); Dihydroxyacetone phosphate; Glycerol 3-phosphate; Hydrogen Ion; LPA(14:0/0:0); Meadoyl-CoA; NAD; NADH; PA(14:0/20:3(5Z,8Z,11Z)); Phosphate; TG(14:0/20:3(5Z,8Z,11Z)/18:3(6Z,9Z,12Z)); Tetradecanoyl-CoA; Water; gamma-Linolenoyl-CoA

## Summary
A triglyceride (TG, triacylglycerol, TAG, or triacylglyceride) is an ester derived from glycerol and three fatty acids. Triglycerides are the main constituents of body fat in humans and other animals, as well as vegetable fat. They are also present in the blood to enable the bidirectional transference of adipose fat and blood glucose from the liver, and are a major component of human skin oils. (Wikipedia) De novo biosynthesis of triglycerides is also known as the phosphatidic acid pathway, and it is mainly associated with the liver and adipose tissue. All membrane-localized enzymes are coloured dark green in the image. First, dihydroxyacetone phosphate (or glycerone phosphate) from glycolysis is used by the cytosolic enzyme glycerol-3-phosphate dehydrogenase [NAD(+)] to synthesize sn-glycerol 3-phosphate. Second, the mitochondrial outer membrane enzyme glycerol-3-phosphate acyltransferase esterifies an acyl-group to the sn-1 position of sn-glycerol 3-phosphate to form 1-acyl-sn-glycerol 3-phosphate (lysophosphatidic acid or LPA). The next three steps are localized to the endoplasmic reticulum membrane. The enzyme 1-acyl-sn-glycerol-3-phosphate acyltransferase converts LPA into phosphatidic acid (1,2-diacyl-sn-glycerol 3-phosphate) by esterifying an acyl-group to the sn-2 position of the glycerol backbone. Next, magnesium-dependent phosphatidate phosphatase catalyzes the conversion of phosphatidic acid into diacylglycerol. Last, the enzyme diacylglycerol O-acyltransferase synthesizes triacylglycerol from diacylglycerol and a fatty acyl-CoA.

## References
PMID 18238778, PMID 21873652, PMID 16214399, PMID 8944226, PMID 24549054, PMID 7772607, PMID 14702039, PMID 17974005

Pathway: De Novo Triacylglycerol Biosynthesis TG(14:0/20:3(5Z,8Z,11Z)/18:3(6Z,9Z,12Z)) (SMP0016534, PW017409)